One subsystem of LIHC (SysBioChalmers/EnzymeConstrained_humanModels), a genome-scale metabolic model of Homo sapiens: 75 reactions and 78 genes.

1. HMR_0453, EC 1.1.1.1, 1.1.1.2, 1.1.1.21, 1.1.1.72
   glyceraldehyde + H+ + NADPH ⇌ glycerol + NADP+  (cytosol)
   Genes: AKR1B1 or AKR1A1 or ADH6 or ADH1A or ADH7 or ADH1B or ADH5 or AKR1B10 or ADH4 or ADH1C
   Evidence: PMID 11716357, 6753936, 6815419, 8916913, 9693960

2. HMR_0456, EC 1.2.1.3
   glyceraldehyde + H2O + NAD+ → glycerate + 2 H+ + NADH  (cytosol)
   Genes: ALDH3A2 or ALDH2 or ALDH1B1 or ALDH9A1 or ALDH7A1
   Evidence: PMID 12705826, 170276, 6189823, 6285247, 8155713

3. HMR_0458, EC 1.1.1.1, 1.1.1.2, 1.1.1.21, 1.1.1.72
   glycerol + NADP+ → glyceraldehyde + H+ + NADPH  (mitochondria)
   Genes: AKR1B1 or AKR1A1 or ADH6 or ADH1A or ADH7 or ADH1B or ADH5 or AKR1B10 or ADH4 or ADH1C
   Evidence: PMID 11716357, 6753936, 6815419, 8916913, 9693960

4. HMR_0459, EC 1.2.1.3
   glyceraldehyde + H2O + NAD+ → glycerate + 2 H+ + NADH  (mitochondria)
   Genes: ALDH3A2 or ALDH2 or ALDH1B1 or ALDH9A1 or ALDH7A1
   Evidence: PMID 12705826, 170276, 6189823, 6285247, 8155713

5. HMR_0486, EC 2.3.1.15
   lauroyl-CoA + sn-glycerol-3-phosphate → 1-acylglycerol-3P-laur + CoA  (cytosol)
   Genes: GPAM or GPAT3 or GPAT4 or GPAT2
   Evidence: PMID 12573444, 17170135, 17389595

6. HMR_0487, EC 2.3.1.15
   sn-glycerol-3-phosphate + tridecanoyl-CoA → 1-acylglycerol-3P-tridec + CoA  (cytosol)
   Genes: GPAM or GPAT3 or GPAT4 or GPAT2
   Evidence: PMID 12573444, 17170135, 17389595

7. HMR_0488, EC 2.3.1.15
   myristoyl-CoA + sn-glycerol-3-phosphate → 1-acylglycerol-3P-myrist + CoA  (cytosol)
   Genes: GPAM or GPAT3 or GPAT4 or GPAT2
   Evidence: PMID 12573444, 17170135, 17389595

8. HMR_0489, EC 2.3.1.15
   (9E)-tetradecenoyl-CoA + sn-glycerol-3-phosphate → 1-acylglycerol-3P-9-tetrade + CoA  (cytosol)
   Genes: GPAM or GPAT3 or GPAT4 or GPAT2
   Evidence: PMID 12573444, 17170135, 17389595

9. HMR_0490, EC 2.3.1.15
   (7Z)-tetradecenoyl-CoA + 2 H+ + sn-glycerol-3-phosphate → 1-acylglycerol-3P-7-tetrade + CoA  (cytosol)
   Genes: GPAM or GPAT3 or GPAT4 or GPAT2
   Evidence: PMID 12573444, 17170135, 17389595

10. HMR_0491, EC 2.3.1.15
   5-tetradecenoyl-CoA + sn-glycerol-3-phosphate → 1-acylglycerol-3P-5-tetrade + CoA  (cytosol)
   Genes: GPAM or GPAT3 or GPAT4 or GPAT2
   Evidence: PMID 12573444, 17170135, 17389595

11. HMR_0492, EC 2.3.1.15
   pentadecanoyl-CoA + sn-glycerol-3-phosphate → 1-acylglycerol-3P-pentade + CoA  (cytosol)
   Genes: GPAM or GPAT3 or GPAT4 or GPAT2
   Evidence: PMID 12573444, 17170135, 17389595

12. HMR_0493, EC 2.3.1.15
   palmitoyl-CoA + sn-glycerol-3-phosphate → 1-acylglycerol-3P-palm + CoA  (cytosol)
   Genes: GPAM or GPAT3 or GPAT4 or GPAT2
   Evidence: PMID 12573444, 17170135, 17389595

13. HMR_0494, EC 2.3.1.15
   palmitoleoyl-CoA + sn-glycerol-3-phosphate → 1-acylglycerol-3P-palmn + CoA  (cytosol)
   Genes: GPAM or GPAT3 or GPAT4 or GPAT2
   Evidence: PMID 12573444, 17170135, 17389595

14. HMR_0495, EC 2.3.1.15
   7-hexadecenoyl-CoA + sn-glycerol-3-phosphate → 1-acylglycerol-3P-7-hexade + CoA  (cytosol)
   Genes: GPAM or GPAT3 or GPAT4 or GPAT2
   Evidence: PMID 12573444, 17170135, 17389595

15. HMR_0496, EC 2.3.1.15
   heptadecanoyl-CoA + sn-glycerol-3-phosphate → 1-acylglycerol-3P-heptade + CoA  (cytosol)
   Genes: GPAM or GPAT3 or GPAT4 or GPAT2
   Evidence: PMID 12573444, 17170135, 17389595

16. HMR_0497, EC 2.3.1.15
   (10Z)-heptadecenoyl-CoA + sn-glycerol-3-phosphate → 1-acylglycerol-3P-10-heptade + CoA  (cytosol)
   Genes: GPAM or GPAT3 or GPAT4 or GPAT2
   Evidence: PMID 12573444, 17170135, 17389595

17. HMR_0498, EC 2.3.1.15
   9-heptadecenoyl-CoA + sn-glycerol-3-phosphate → 1-acylglycerol-3P-9-heptade + CoA  (cytosol)
   Genes: GPAM or GPAT3 or GPAT4 or GPAT2
   Evidence: PMID 12573444, 17170135, 17389595

18. HMR_0499, EC 2.3.1.15
   sn-glycerol-3-phosphate + stearoyl-CoA → 1-acylglycerol-3P-stea + CoA  (cytosol)
   Genes: GPAM or GPAT3 or GPAT4 or GPAT2
   Evidence: PMID 12573444, 17170135, 17389595

19. HMR_0500, EC 2.3.1.15
   (13Z)-octadecenoyl-CoA + sn-glycerol-3-phosphate → 1-acylglycerol-3P-13-octade + CoA  (cytosol)
   Genes: GPAM or GPAT3 or GPAT4 or GPAT2
   Evidence: PMID 12573444, 17170135, 17389595

20. HMR_0501, EC 2.3.1.15
   cis-vaccenoyl-CoA + sn-glycerol-3-phosphate → 1-acylglycerol-3P-cis-vac + CoA  (cytosol)
   Genes: GPAM or GPAT3 or GPAT4 or GPAT2
   Evidence: PMID 12573444, 17170135, 17389595

21. HMR_0502, EC 2.3.1.15
   oleoyl-CoA + sn-glycerol-3-phosphate → 1-acylglycerol-3P-ol + CoA  (cytosol)
   Genes: GPAM or GPAT3 or GPAT4 or GPAT2
   Evidence: PMID 12573444, 17170135, 17389595

22. HMR_0503, EC 2.3.1.15
   (9E)-octadecenoyl-CoA + sn-glycerol-3-phosphate → 1-acylglycerol-3P-9-octade + CoA  (cytosol)
   Genes: GPAM or GPAT3 or GPAT4 or GPAT2
   Evidence: PMID 12573444, 17170135, 17389595

23. HMR_0504, EC 2.3.1.15
   (7Z)-octadecenoyl-CoA + sn-glycerol-3-phosphate → 1-acylglycerol-3P-7-octade + CoA  (cytosol)
   Genes: GPAM or GPAT3 or GPAT4 or GPAT2
   Evidence: PMID 12573444, 17170135, 17389595

24. HMR_0505, EC 2.3.1.15
   (6Z,9Z)-octadecadienoyl-CoA + sn-glycerol-3-phosphate → 1-acylglycerol-3P-6,9-octa + CoA  (cytosol)
   Genes: GPAM or GPAT3 or GPAT4 or GPAT2
   Evidence: PMID 12573444, 17170135, 17389595

25. HMR_0506, EC 2.3.1.15
   nonadecanoyl-CoA + sn-glycerol-3-phosphate → 1-acylglycerol-3P-nanode + CoA  (cytosol)
   Genes: GPAM or GPAT3 or GPAT4 or GPAT2

26. HMR_0507, EC 2.3.1.15
   eicosanoyl-CoA + sn-glycerol-3-phosphate → 1-acylglycerol-3P-eico + CoA  (cytosol)
   Genes: GPAM or GPAT3 or GPAT4 or GPAT2
   Evidence: PMID 12573444, 17170135, 17389595

27. HMR_0508, EC 2.3.1.15
   (13Z)-eicosenoyl-CoA + sn-glycerol-3-phosphate → 1-acylglycerol-3P-13-eicose + CoA  (cytosol)
   Genes: GPAM or GPAT3 or GPAT4 or GPAT2
   Evidence: PMID 12573444, 17170135, 17389595

28. HMR_0509, EC 2.3.1.15
   (11Z)-eicosenoyl-CoA + sn-glycerol-3-phosphate → 1-acylglycerol-3P-11-eico + CoA  (cytosol)
   Genes: GPAM or GPAT3 or GPAT4 or GPAT2
   Evidence: PMID 12573444, 17170135, 17389595

29. HMR_0510, EC 2.3.1.15
   9-eicosenoyl-CoA + sn-glycerol-3-phosphate → 1-acylglycerol-3P-9-eicose + CoA  (cytosol)
   Genes: GPAM or GPAT3 or GPAT4 or GPAT2
   Evidence: PMID 12573444, 17170135, 17389595

30. HMR_0511, EC 2.3.1.15
   (8Z,11Z)-eicosadienoyl-CoA + sn-glycerol-3-phosphate → 1-acylglycerol-3P-8,11-eico + CoA  (cytosol)
   Genes: GPAM or GPAT3 or GPAT4 or GPAT2
   Evidence: PMID 12573444, 17170135, 17389595

31. HMR_0512, EC 2.3.1.15
   (5Z,8Z,11Z)-eicosatrienoyl-CoA + sn-glycerol-3-phosphate → 1-acylglycerol-3P-5,8,11-eico + CoA  (cytosol)
   Genes: GPAM or GPAT3 or GPAT4 or GPAT2
   Evidence: PMID 12573444, 17170135, 17389595

32. HMR_0513, EC 2.3.1.15
   heneicosanoyl-CoA + sn-glycerol-3-phosphate → 1-acylglycerol-3P-heneico + CoA  (cytosol)
   Genes: GPAM or GPAT3 or GPAT4 or GPAT2

33. HMR_0514, EC 2.3.1.15
   docosanoyl-CoA + sn-glycerol-3-phosphate → 1-acylglycerol-3P-docosa + CoA  (cytosol)
   Genes: GPAM or GPAT3 or GPAT4 or GPAT2
   Evidence: PMID 12573444, 17170135, 17389595

34. HMR_0515, EC 2.3.1.15
   (13Z)-docosenoyl-CoA + sn-glycerol-3-phosphate → 1-acylglycerol-3P-13-docose + CoA  (cytosol)
   Genes: GPAM or GPAT3 or GPAT4 or GPAT2
   Evidence: PMID 12573444, 17170135, 17389595

35. HMR_0516, EC 2.3.1.15
   (11Z)-docosenoyl-CoA + sn-glycerol-3-phosphate → 1-acylglycerol-3P-11-docose + CoA  (cytosol)
   Genes: GPAM or GPAT3 or GPAT4 or GPAT2
   Evidence: PMID 12573444, 17170135, 17389595

36. HMR_0517, EC 2.3.1.15
   sn-glycerol-3-phosphate + tricosanoyl-CoA → 1-acylglycerol-3P-trico + CoA  (cytosol)
   Genes: GPAM or GPAT3 or GPAT4 or GPAT2
   Evidence: PMID 12573444, 17170135, 17389595

37. HMR_0518, EC 2.3.1.15
   sn-glycerol-3-phosphate + tetracosanoyl-CoA → 1-acylglycerol-3P-tetraco + CoA  (cytosol)
   Genes: GPAM or GPAT3 or GPAT4 or GPAT2
   Evidence: PMID 12573444, 17170135, 17389595

38. HMR_0519, EC 2.3.1.15
   (15Z)-tetracosenoyl-CoA + sn-glycerol-3-phosphate → 1-acylglycerol-3P-15-tetra + CoA  (cytosol)
   Genes: GPAM or GPAT3 or GPAT4 or GPAT2
   Evidence: PMID 12573444, 17170135, 17389595

39. HMR_0520, EC 2.3.1.15
   hexacosanoyl-CoA + sn-glycerol-3-phosphate → 1-acylglycerol-3P-hexacosa + CoA  (cytosol)
   Genes: GPAM or GPAT3 or GPAT4 or GPAT2
   Evidence: PMID 12573444, 17170135, 17389595

40. HMR_0521, EC 2.3.1.15
   hexacosenoyl-CoA + sn-glycerol-3-phosphate → 1-acylglycerol-3P-hexecose + CoA  (cytosol)
   Genes: GPAM or GPAT3 or GPAT4 or GPAT2
   Evidence: PMID 12573444, 17170135, 17389595

41. HMR_0522, EC 2.3.1.15
   linolenoyl-CoA + sn-glycerol-3-phosphate → 1-acylglycerol-3P-linolen + CoA  (cytosol)
   Genes: GPAM or GPAT3 or GPAT4 or GPAT2
   Evidence: PMID 12573444, 17170135, 17389595

42. HMR_0523, EC 2.3.1.15
   (6Z,9Z,12Z,15Z)-octadecatetraenoyl-CoA + sn-glycerol-3-phosphate → 1-acylglycerol-3P-6,9,12,15-octa + CoA  (cytosol)
   Genes: GPAM or GPAT3 or GPAT4 or GPAT2
   Evidence: PMID 12573444, 17170135, 17389595

43. HMR_0524, EC 2.3.1.15
   (8Z,11Z,14Z,17Z)-eicosatetraenoyl-CoA + sn-glycerol-3-phosphate → 1-acylglycerol-3P-8,11,14,17-eico + CoA  (cytosol)
   Genes: GPAM or GPAT3 or GPAT4 or GPAT2
   Evidence: PMID 12573444, 17170135, 17389595

44. HMR_0525, EC 2.3.1.15
   (5Z,8Z,11Z,14Z,17Z)-eicosapentaenoyl-CoA + sn-glycerol-3-phosphate → 1-acylglycerol-3P-5,8,11,14,17-eico + CoA  (cytosol)
   Genes: GPAM or GPAT3 or GPAT4 or GPAT2
   Evidence: PMID 12573444, 17170135, 17389595

45. HMR_0526, EC 2.3.1.15
   (7Z,10Z,13Z,16Z,19Z)-docosapentaenoyl-CoA + sn-glycerol-3-phosphate → 1-acylglycerol-3P-7,10,13,16,19-docosa + CoA  (cytosol)
   Genes: GPAM or GPAT3 or GPAT4 or GPAT2
   Evidence: PMID 12573444, 17170135, 17389595

46. HMR_0527, EC 2.3.1.15
   (9Z,12Z,15Z,18Z,21Z)-tetracosapentaenoyl-CoA + sn-glycerol-3-phosphate → 1-acylglycerol-3P-9,12,15,18,21-tetra + CoA  (cytosol)
   Genes: GPAM or GPAT3 or GPAT4 or GPAT2
   Evidence: PMID 12573444, 17170135, 17389595

47. HMR_0528, EC 2.3.1.15
   (6Z,9Z,12Z,15Z,18Z,21Z)-tetracosahexaenoyl-CoA + sn-glycerol-3-phosphate → 1-acylglycerol-3P-6,9,12,15,18,21-tetra + CoA  (cytosol)
   Genes: GPAM or GPAT3 or GPAT4 or GPAT2
   Evidence: PMID 12573444, 17170135, 17389595

48. HMR_0529, EC 2.3.1.15
   (4Z,7Z,10Z,13Z,16Z,19Z)-docosahexaenoyl-CoA + sn-glycerol-3-phosphate → 1-acylglycerol-3P-4,7,10,13,16,19-doco + CoA  (cytosol)
   Genes: GPAM or GPAT3 or GPAT4 or GPAT2
   Evidence: PMID 12573444, 17170135, 17389595

49. HMR_0530, EC 2.3.1.15
   (11Z,14Z,17Z)-eicosatrienoyl-CoA + sn-glycerol-3-phosphate → 1-acylglycerol-3P-11,14,17-eico + CoA  (cytosol)
   Genes: GPAM or GPAT3 or GPAT4 or GPAT2
   Evidence: PMID 12573444, 17170135, 17389595

50. HMR_0531, EC 2.3.1.15
   13,16,19-docosatrienoyl-CoA + sn-glycerol-3-phosphate → 1-acylglycerol-3P-13,16,19-doco + CoA  (cytosol)
   Genes: GPAM or GPAT3 or GPAT4 or GPAT2
   Evidence: PMID 12573444, 17170135, 17389595

51. HMR_0532, EC 2.3.1.15
   10,13,16,19-docosatetraenoyl-CoA + sn-glycerol-3-phosphate → 1-acylglycerol-3P-10,13,16,19-doco + CoA  (cytosol)
   Genes: GPAM or GPAT3 or GPAT4 or GPAT2
   Evidence: PMID 12573444, 17170135, 17389595

52. HMR_0533, EC 2.3.1.15
   12,15,18,21-tetracosatetraenoyl-CoA + sn-glycerol-3-phosphate → 1-acylglycerol-3P-12,15,18,21-tetra + CoA  (cytosol)
   Genes: GPAM or GPAT3 or GPAT4 or GPAT2
   Evidence: PMID 12573444, 17170135, 17389595

53. HMR_0534, EC 2.3.1.15
   linoleoyl-CoA + sn-glycerol-3-phosphate → 1-acylglycerol-3P-lin + CoA  (cytosol)
   Genes: GPAM or GPAT3 or GPAT4 or GPAT2
   Evidence: PMID 12573444, 17170135, 17389595

54. HMR_0535, EC 2.3.1.15
   gamma-linolenoyl-CoA + sn-glycerol-3-phosphate → 1-acylglycerol-3P-gamma-lin + CoA  (cytosol)
   Genes: GPAM or GPAT3 or GPAT4 or GPAT2
   Evidence: PMID 12573444, 17170135, 17389595

55. HMR_0536, EC 2.3.1.15
   dihomo-gamma-linolenoyl-CoA + sn-glycerol-3-phosphate → 1-acylglycerol-3P-dihomo-gamma + CoA  (cytosol)
   Genes: GPAM or GPAT3 or GPAT4 or GPAT2
   Evidence: PMID 12573444, 17170135, 17389595

56. HMR_0537, EC 2.3.1.15
   arachidonyl-CoA + sn-glycerol-3-phosphate → 1-acylglycerol-3P-arach + CoA  (cytosol)
   Genes: GPAM or GPAT3 or GPAT4 or GPAT2
   Evidence: PMID 12573444, 17170135, 17389595

57. HMR_0538, EC 2.3.1.15
   (7Z,10Z,13Z,16Z)-docosatetraenoyl-CoA + sn-glycerol-3-phosphate → 1-acylglycerol-3P-7,10,13,16-docosa + CoA  (cytosol)
   Genes: GPAM or GPAT3 or GPAT4 or GPAT2
   Evidence: PMID 12573444, 17170135, 17389595

58. HMR_0539, EC 2.3.1.15
   (9Z,12Z,15Z,18Z)-tetracosatetraenoyl-CoA + sn-glycerol-3-phosphate → 1-acylglycerol-3P-9,12,15,18-tetraco + CoA  (cytosol)
   Genes: GPAM or GPAT3 or GPAT4 or GPAT2
   Evidence: PMID 12573444, 17170135, 17389595

59. HMR_0540, EC 2.3.1.15
   (6Z,9Z,12Z,15Z,18Z)-tetracosapentaenoyl-CoA + sn-glycerol-3-phosphate → 1-acylglycerol-3P-6,9,12,15,18-tetraco + CoA  (cytosol)
   Genes: GPAM or GPAT3 or GPAT4 or GPAT2
   Evidence: PMID 12573444, 17170135, 17389595

60. HMR_0541, EC 2.3.1.15
   (4Z,7Z,10Z,13Z,16Z)-docosapentaenoyl-CoA + sn-glycerol-3-phosphate → 1-acylglycerol-3P-4,7,10,13,16-docosa + CoA  (cytosol)
   Genes: GPAM or GPAT3 or GPAT4 or GPAT2
   Evidence: PMID 12573444, 17170135, 17389595

61. HMR_0542, EC 2.3.1.15
   (11Z,14Z)-eicosadienoyl-CoA + sn-glycerol-3-phosphate → 1-acylglycerol-3P-11,14-eicosa + CoA  (cytosol)
   Genes: GPAM or GPAT3 or GPAT4 or GPAT2
   Evidence: PMID 12573444, 17170135, 17389595

62. HMR_0543, EC 2.3.1.15
   (13Z,16Z)-docosadienoyl-CoA + sn-glycerol-3-phosphate → 1-acylglycerol-3P-13,16-docosa + CoA  (cytosol)
   Genes: GPAM or GPAT3 or GPAT4 or GPAT2
   Evidence: PMID 12573444, 17170135, 17389595

63. HMR_0544, EC 2.3.1.15
   10,13,16-docosatrienoyl-CoA + sn-glycerol-3-phosphate → 1-acylglycerol-3P-10,13,16-docosa + CoA  (cytosol)
   Genes: GPAM or GPAT3 or GPAT4 or GPAT2
   Evidence: PMID 12573444, 17170135, 17389595

64. HMR_0673, EC 2.7.1.94
   1-acylglycerol-LD-TG1 pool + ATP → 1-acylglycerol-3P-LD-TG1 pool + ADP  (cytosol)
   Genes: AGK or ENSG00000262327

65. HMR_0588, EC 2.3.1.51
   1-acylglycerol-3P-LD-TG1 pool + acyl-CoA-LD-TG2 pool → CoA + phosphatidate-LD-TAG pool  (cytosol)
   Genes: ABHD5 or AGPAT4 or MBOAT2 or AGPAT5 or AGPAT3 or AGPAT2 or MBOAT1 or LCLAT1 or AGPAT1 or ENSG00000206324 or ENSG00000226467 or ENSG00000227642 or ENSG00000228892 or ENSG00000235758 or ENSG00000236873 or ENSG00000284980
   Evidence: PMID 16620771

66. HMR_0596, EC 3.1.3.4
   H2O + phosphatidate-LD-TAG pool → 1,2-diacylglycerol-LD-TAG pool + Pi  (cytosol)
   Genes: PLPP1 or LPIN2 or PLPPR2 or PLPPR4 or PLPPR3 or LPIN3 or LPIN1 or PLPP2 or PLPP5 or PLPP3 or PLPP4 or ENSG00000282283
   Evidence: PMID 15258914, 8403799

67. HMR_0674, EC 2.7.1.94
   1-acylglycerol-LD-PC pool + ATP → 1-acylglycerol-3P-LD-PC pool + ADP + H+  (cytosol)
   Genes: AGK or ENSG00000262327

68. HMR_0675, EC 2.7.1.94
   1-acylglycerol-LD-PE pool + ATP → 1-acylglycerol-3P-LD-PE pool + ADP + H+  (cytosol)
   Genes: AGK or ENSG00000262327

69. HMR_0676, EC 2.7.1.94
   1-acylglycerol-LD-PS pool + ATP → 1-acylglycerol-3P-LD-PS pool + ADP + H+  (cytosol)
   Genes: AGK or ENSG00000262327

70. HMR_0677, EC 2.7.1.94
   1-acylglycerol-LD-PI pool + ATP → 1-acylglycerol-3P-LD-PI pool + ADP + H+  (cytosol)
   Genes: AGK or ENSG00000262327

71. Acylglycerol Kinase, EC 2.7.1.94
   1-acylglycerol-LD-SM pool + ATP → 1-acylglycerol-3P-LD-SM pool + ADP + H+  (cytosol)
   Genes: AGK or ENSG00000262327

72. HMR_4296, EC 4.2.3.2
   ethanolamine-phosphate + H2O → acetaldehyde + H+ + NH3 + Pi  (cytosol)
   Genes: ETNPPL
   Evidence: PMID 5498429

73. HMR_4390, EC 3.1.3.1
   DHAP + H2O ⇌ glycerone + Pi  (extracellular)
   Genes: ALPL or ALPP or ALPG or ALPI
   Evidence: PMID 1730777, 3042787

74. HMR_5254, EC 3.1.1.4
   H2O + PC-LD pool → 2-lysolecithin pool + fatty acid-LD-PC pool  (lysosome)
   Genes: PLA2G10 or PLA2G3 or PLA2G4C or PLA2G4A or PLA2G2D or PLA2G12A or PLA2G5 or PLA2G12B or PLA2G2F or PLA2G4D or PLB1 or PLA2G4F or JMJD7-PLA2G4B or PLA2G1B or PLAAT3 or PLA2G6 or PLA2G2C or PLA2G4E or PLA2G2A or PLA2G2E or PLA2G4B or ENSG00000276870
   Evidence: PMID 11275266, 14744027, 7356635

75. HMR_7599, EC 2.7.8.1
   1-alkyl-2-acylglycerol + CDP-ethanolamine → 1-alkyl-2-acylglycerophosphoethanolamine + CMP  (cytosol)
   Genes: CEPT1 or SELENOI

Subsystem: Glycerolipid metabolism